# Sulfur Metabolism (SMP0440843)

Organism: Escherichia coli UMN026
Category: Metabolite Pathway / Metabolic

## Summary
The sulfur metabolism pathway starts in three possible ways. The first is the uptake of sulfate through an active transport reaction via a sulfate transport system containing an ATP-binding protein which hydrolyses ATP. Sulfate is converted by the sulfate adenylyltransferase enzymatic complex to adenosine phosphosulfate through the addition of adenine from a molecule of ATP, along with one phosphate group. Adenosine phosphosulfate is further converted to phoaphoadenosine phosphosulfate through an ATP hydrolysis and dehydrogenation reaction by the adenylyl-sulfate kinase. Phoaphoadenosine phosphosulfate is finally dehydrogenated and converted to sulfite by phosphoadenosine phosphosulfate reductase. This reaction requires magnesium, and adenosine 3',5'-diphosphate is the bi-product. A thioredoxin is also oxidized. Sulfite can also be produced from the dehydrogenation of cyanide along with the conversion of thiosulfate to thiocyanate by the thiosulfate sulfurtransferase enzymatic complex. Sulfite next undergoes a series of reactions that lead to the production of pyruvic acid, which is a precursor for pathways such as gluconeogenesis. The first reaction in this series is the conversion of sulfite to hydrogen sulfide through hygrogenation and the deoxygenation of sulfite to form a water molecule. The reaction is catalyzed by the sulfite reductase [NADPH] flavoprotein alpha and beta components. Siroheme, 4Fe-4S, flavin mononucleotide, and FAD function as cofactors or prosthetic groups. Hydrogen sulfide next undergoes dehydrogenation in a reversible reaction to form L-Cysteine and acetic acid, via the cysteine synthase complex and the coenzyme pyridoxal 5'-phosphate. L-Cysteine is dehydrogenated and converted to 2-aminoacrylic acid (a bronsted acid) and hydrogen sulfide(which may be reused) by a larger enzymatic complex composed of cysteine synthase A/B, protein malY, cystathionine-β-lyase, and tryptophanase, along with the coenzyme pyridoxal 5'-phosphate. 2-aminoacrylic acid isomerizes to 2-iminopropanoate, which along with a water molecule and a hydrogen ion is lastly converted to pyruvic acid and ammonium in a spontaneous fashion. The second possible initial starting point for sulfur metabolism is the import of taurine(an alternate sulfur source) into the cytoplasm via the taurine ABC transporter complex. Taurine, oxoglutaric acid, and oxygen are converted to sulfite by the alpha-ketoglutarate-dependent taurine dioxygenase. Carbon dioxide, succinic acid, and aminoacetaldehyde are bi-products of this reaction. Sulfite next enters pyruvic acid synthesis as already described. The third variant of sulfur metabolism starts with the import of an alkyl sulfate into the cytoplasm via an aliphatic sulfonate ABC transporter complex which hydrolyses ATP. The alkyl sulfate is dehydrogenated and along with oxygen is converted to sulfite and an aldehyde by the FMNH2-dependent alkanesulfonate monooxygenase enzyme. Water and flavin mononucleotide(which is used in a subsequent reaction as a prosthetic group) are also produced. Sulfite is next converted to pyruvic acid by the process already described.

## References
PMID 2185135, PMID 1316900, PMID 9278503, PMID 16738553, PMID 1332767, PMID 10506196, PMID 8905232, PMID 8955387, PMID 3045764, PMID 1712397, PMID 9097039, PMID 14672665